filtered-Reactions.tbl (DriesClose/Validation-PaRMMoSaHN): gluconeogenesis I
Organism: an organism or community that the file does not name
18 reactions and 11 genes.

- NAD + L-Malate => CO2 + Pyruvate + NADH in the cytosol. (S)-malate:NAD+ oxidoreductase (decarboxylating) (EC 1.1.1.38), encoded by MAHDIM_05675.
- H+ + Oxaloacetate => CO2 + Pyruvate in the cytosol. oxaloacetate carboxy-lyase (pyruvate-forming) (EC 1.1.1.38), encoded by MAHDIM_03765 or MAHDIM_05675.
- 2-Phospho-D-glycerate <=> H2O + Phosphoenolpyruvate in the cytosol. 2-phospho-D-glycerate hydro-lyase (phosphoenolpyruvate-forming) (EC 4.2.1.11), encoded by MAHDIM_02005 or MAHDIM_03710.
- H2O + D-fructose-1,6-bisphosphate => Phosphate + D-fructose-6-phosphate in the cytosol. D-Fructose-1,6-bisphosphate 1-phosphohydrolase (EC 3.1.3.11), encoded by MAHDIM_01905.
- D-glucose-6-phosphate <=> D-fructose-6-phosphate in the cytosol. D-glucose-6-phosphate aldose-ketose-isomerase (EC 5.3.1.9), encoded by MAHDIM_12300.
- beta-D-Glucose 6-phosphate <=> D-fructose-6-phosphate in the cytosol. beta-D-Glucose 6-phosphate ketol-isomerase (EC 5.3.1.9), encoded by MAHDIM_12300.
- D-fructose-1,6-bisphosphate <=> Glycerone-phosphate + Glyceraldehyde3-phosphate in the cytosol. D-fructose-1,6-bisphosphate D-glyceraldehyde-3-phosphate-lyase (glycerone-phosphate-forming) (EC 4.1.2.13, 4.1.2.7), encoded by MAHDIM_11065.
- Glyceraldehyde3-phosphate <=> Glycerone-phosphate in the cytosol. D-glyceraldehyde-3-phosphate aldose-ketose-isomerase (EC 5.3.1.1), encoded by MAHDIM_06465.
- Sedoheptulose 1,7-bisphosphate <=> Glycerone-phosphate + D-Erythrose4-phosphate in the cytosol. Sedoheptulose 1,7-bisphosphate D-glyceraldehyde-3-phosphate-lyase (EC 4.1.2.13, 4.1.2.7), encoded by MAHDIM_11065.
- D-fructose-1-phosphate <=> Glycerone-phosphate + D-Glyceraldehyde in the cytosol. D-Fructose 1-phosphate D-glyceraldehyde-3-phosphate-lyase (EC 4.1.2.13, 4.1.2.7), encoded by MAHDIM_11065.
- 1,6-di-O-phosphonato-beta-D-fructofuranose <=> Glycerone-phosphate + Glyceraldehyde3-phosphate in the cytosol. beta-D-fructose-1,6-bisphosphate D-glyceraldehyde-3-phosphate-lyase (glycerone-phosphate-forming) (EC 4.1.2.13, 4.1.2.7), encoded by MAHDIM_11065.
- Phosphate + NAD + Glyceraldehyde3-phosphate <=> H+ + NADH + 1,3-Bisphospho-D-glycerate in the cytosol. D-Glyceraldehyde-3-phosphate:NAD+ oxidoreductase(phosphorylating) (EC 1.2.1.12), encoded by MAHDIM_03160 or MAHDIM_12715.
- ATP + 3-Phosphoglycerate <=> ADP + 1,3-Bisphospho-D-glycerate in the cytosol. ATP:3-phospho-D-glycerate 1-phosphotransferase (EC 2.7.2.3), encoded by MAHDIM_01840.
- D-glucose-6-phosphate <=> beta-D-Glucose 6-phosphate in the cytosol. alpha-D-Glucose 6-phosphate ketol-isomerase (EC 5.3.1.9), encoded by MAHDIM_12300.
- 3-Phospho-D-erythronate <=> H2O + Phosphoenol-4-deoxy-3-tetrulosonate in the cytosol. 3-Phospho-D-erythronate hydro-lyase (EC 4.2.1.11), encoded by MAHDIM_02005 or MAHDIM_03710.
- 6-O-phosphonato-alpha-D-glucopyranose <=> 6-O-phosphonato-beta-D-fructofuranose in the cytosol. alpha-D-Glucose 6-phosphate ketol-isomerase (EC 5.3.1.9), encoded by MAHDIM_12300.
- H2O + 1,6-di-O-phosphonato-beta-D-fructofuranose => Phosphate + 6-O-phosphonato-beta-D-fructofuranose in the cytosol. beta-D-Fructose 1,6-bisphosphate 1-phosphohydrolase (EC 3.1.3.11), encoded by MAHDIM_01905.
- H2O + 1,6-di-O-phosphonato-beta-D-fructofuranose => Phosphate + D-fructose-6-phosphate in the cytosol. Fructose-bisphosphatase (EC 3.1.3.11), encoded by MAHDIM_01905.

Genes: MAHDIM_05675, MAHDIM_03765, MAHDIM_02005, MAHDIM_03710, MAHDIM_01905, MAHDIM_12300, MAHDIM_06465, MAHDIM_03160, MAHDIM_12715, MAHDIM_11065, MAHDIM_01840